RNA polymerase - Escherichia coli clone D i2
KEGG pathway eld03020
Organism: Escherichia coli clone D i2 (Prokaryotes > Bacteria > Enterobacteria > Escherichia)
Projected from a reference pathway through KEGG orthologs, so not all of it need apply to this organism.
Class: Genetic Information Processing > Transcription

## Genes
  rpoB (i02_4534): DNA-directed RNA polymerase subunit beta [K03043; EC 2.7.7.6]
  rpoC (i02_4535): DNA-directed RNA polymerase subunit beta' [K03046; EC 2.7.7.6]
  rpoA (i02_3738): DNA-directed RNA polymerase subunit alpha [K03040; EC 2.7.7.6]
  rpoZ (i02_4136): DNA-directed RNA polymerase subunit omega [K03060; EC 2.7.7.6]
